Pathway: Metabolic pathways - Thermoleptolyngbya sichuanensis (part 3 of 7)
KEGG pathway theu01100
Organism: Thermoleptolyngbya sichuanensis (Prokaryotes > Bacteria > Cyanobacteriota > Thermoleptolyngbya)
Genes are placed on KEGG's reference pathway by orthology. The organism may not use every step.

[Fatty acid biosynthesis, initiation (module M00082, complete in this genome)]
Step 2: Malonyl-CoA <=> Malonyl-[acyl-carrier protein]. Malonyl-CoA + Acyl-carrier protein <=> CoA + Malonyl-[acyl-carrier protein] (R01626, EC 2.3.1.39). Catalysed by [acyl-carrier-protein] S-malonyltransferase: fabD (HPC62_10330).
Step 3: From the substrate of step 1: Acetyl-CoA <=> Acetyl-[acyl-carrier protein]. Reaction R01624. No gene is listed for this step.
Step 4: Acetyl-[acyl-carrier protein] + Malonyl-[acyl-carrier protein] <=> Acetoacetyl-[acp]. Reaction R04355 (fabF, HPC62_10640), as in step 1 of module M00083.
- Alternative to steps 3-4: Acetyl-CoA + Malonyl-[acyl-carrier protein] <=> Acetoacetyl-[acp]. Acetyl-CoA + Malonyl-[acyl-carrier protein] <=> Acetoacetyl-[acp] + CoA + CO2 (R10707, EC 2.3.1.180). Catalysed by 3-oxoacyl-[acyl-carrier-protein] synthase III: HPC62_10325.

[dTDP-L-Rha biosynthesis, Glc-1P => dTDP-L-Rha (module M00793, complete in this genome)]
Step 1: D-Glucose 1-phosphate <=> dTDP-glucose. dTTP + D-Glucose 1-phosphate <=> Diphosphate + dTDP-glucose (R02328, EC 2.7.7.24). Catalysed by glucose-1-phosphate thymidylyltransferase: HPC62_11910, HPC62_20380.
Step 2: dTDP-glucose <=> dTDP-4-oxo-6-deoxy-D-glucose. dTDP-glucose <=> dTDP-4-oxo-6-deoxy-D-glucose + H2O (R06513, EC 4.2.1.46). Catalysed by dTDP-glucose 4,6-dehydratase: rfbB (HPC62_11905), rfbB (HPC62_20385).
Step 3: dTDP-4-oxo-6-deoxy-D-glucose <=> dTDP-4-dehydro-beta-L-rhamnose (R06514, EC 5.1.3.13). Catalysed by dTDP-4-dehydrorhamnose 3,5-epimerase: rfbC (HPC62_11920), rfbC (HPC62_12670), rfbC (HPC62_20370).
Step 4: dTDP-4-dehydro-beta-L-rhamnose <=> dTDP-L-rhamnose. dTDP-L-rhamnose + NADP+ <=> dTDP-4-dehydro-beta-L-rhamnose + NADPH + H+ (R02777, EC 1.1.1.133). Catalysed by dTDP-4-dehydrorhamnose reductase: HPC62_06065, rfbD (HPC62_11915), rfbD (HPC62_20375).

[Lipoic acid biosynthesis, plants and bacteria, octanoyl-ACP => dihydrolipoyl-E2/H (module M00881, complete in this genome)]
Step 1: Octanoyl-[acp] <=> [Lipoyl-carrier protein E2]-N6-octanoyl-L-lysine. Octanoyl-[acp] + Lipoyl-carrier protein E2 <=> [Lipoyl-carrier protein E2]-N6-octanoyl-L-lysine + Acyl-carrier protein (R12427, EC 2.3.1.181). Catalysed by lipoyl(octanoyl) transferase: lipB (HPC62_09015).
Step 2: [Lipoyl-carrier protein E2]-N6-octanoyl-L-lysine <=> Enzyme N6-(dihydrolipoyl)lysine. [Lipoyl-carrier protein E2]-N6-octanoyl-L-lysine + [Fe-S] cluster scaffold protein carrying a [4Fe-4S]2+ cluster + 2 S-Adenosyl-L-methionine + 2 Reduced [2Fe-2S] ferredoxin + 8 H+ <=> Enzyme N6-(dihydrolipoyl)lysine + [Fe-S] cluster scaffold protein + 2 Hydrogen sulfide + 4 Fe2+ + 2 L-Methionine + 2 5'-Deoxyadenosine + 2 Oxidized [2Fe-2S] ferredoxin (R12423, EC 2.8.1.8). Catalysed by lipoyl synthase: lipA (HPC62_03640), lipA (HPC62_03745).
Step 3: From the substrate of step 1: Octanoyl-[acp] <=> [Glycine cleavage system H]-N6-octanoyl-L-lysine. Octanoyl-[acp] + Glycine cleavage system H <=> [Glycine cleavage system H]-N6-octanoyl-L-lysine + Acyl-carrier protein (R12428, EC 2.3.1.181). Catalysed by lipoyl(octanoyl) transferase: lipB.
Step 4: [Glycine cleavage system H]-N6-octanoyl-L-lysine <=> Dihydrolipoylprotein. [Glycine cleavage system H]-N6-octanoyl-L-lysine + [Fe-S] cluster scaffold protein carrying a [4Fe-4S]2+ cluster + 2 S-Adenosyl-L-methionine + 2 Reduced [2Fe-2S] ferredoxin + 8 H+ <=> Dihydrolipoylprotein + [Fe-S] cluster scaffold protein + 2 Hydrogen sulfide + 4 Fe2+ + 2 L-Methionine + 2 5'-Deoxyadenosine + 2 Oxidized [2Fe-2S] ferredoxin (R12424, EC 2.8.1.8). Catalysed by lipoyl synthase: lipA.

[Guanine ribonucleotide degradation, GMP => Urate (module M00959, complete in this genome)]
Step 1: GMP <=> Guanosine. GMP + H2O <=> Guanosine + Orthophosphate (R01227, EC 3.1.3.5). Catalysed by 5'/3'-nucleotidase: surE; 5'-nucleotidase / UDP-sugar diphosphatase: HPC62_22075.
Step 2: Guanosine <=> Guanine. Guanosine + Orthophosphate <=> Guanine + alpha-D-Ribose 1-phosphate (R02147, EC 2.4.2.1). Catalysed by purine-nucleoside/S-methyl-5'-thioadenosine phosphorylase / adenosine deaminase: pgeF.
Step 3: Guanine <=> Xanthine. Guanine + H2O <=> Xanthine + Ammonia (R01676, EC 3.5.4.3). Catalysed by guanine deaminase: guaD (HPC62_06865).
Step 4: Xanthine <=> Urate. Reaction R02103 (xdhA, xdhB), as in step 7 of module M00958.

[Zeaxanthin biosynthesis, lycopene => beta-carotene => zeaxanthin (module M01045, complete in this genome)]
Step 1: Lycopene <=> gamma-Carotene (R05341, EC 5.5.1.19). Catalysed by lycopene cyclase CruP: HPC62_17835.
Step 2: gamma-Carotene <=> beta-Carotene (R03824, EC 5.5.1.19). Catalysed by lycopene cyclase CruP: HPC62_17835.
Step 3: beta-Carotene => beta-Cryptoxanthin. beta-Carotene + 2 Reduced ferredoxin + H+ + Oxygen <=> beta-Cryptoxanthin + 2 Oxidized ferredoxin + H2O (R07558, EC 1.14.13.-). Catalysed by beta-carotene hydroxylase: HPC62_17400.
Step 4: beta-Cryptoxanthin => Zeaxanthin. beta-Cryptoxanthin + 2 Reduced ferredoxin + H+ + Oxygen <=> Zeaxanthin + 2 Oxidized ferredoxin + H2O (R07559, EC 1.14.13.-). Catalysed by beta-carotene hydroxylase: HPC62_17400.

[C10-C20 isoprenoid biosynthesis, bacteria (module M00364, complete in this genome)]
Step 1: Dimethylallyl diphosphate + Isopentenyl diphosphate <=> Geranyl diphosphate. Dimethylallyl diphosphate + Isopentenyl diphosphate <=> Diphosphate + Geranyl diphosphate (R01658, EC 2.5.1.1). Catalysed by geranylgeranyl diphosphate synthase, type II: HPC62_01180.
Step 2: Geranyl diphosphate + Isopentenyl diphosphate <=> trans,trans-Farnesyl diphosphate. Geranyl diphosphate + Isopentenyl diphosphate <=> Diphosphate + trans,trans-Farnesyl diphosphate (R02003, EC 2.5.1.10). Catalysed by geranylgeranyl diphosphate synthase, type II: HPC62_01180.
Step 3: trans,trans-Farnesyl diphosphate + Isopentenyl diphosphate <=> Geranylgeranyl diphosphate. trans,trans-Farnesyl diphosphate + Isopentenyl diphosphate <=> Diphosphate + Geranylgeranyl diphosphate (R02061, EC 2.5.1.29). Catalysed by geranylgeranyl diphosphate synthase, type II: HPC62_01180.

[Proline biosynthesis, glutamate => proline (module M00015, complete in this genome)]
Step 1: L-Glutamate <=> L-Glutamyl 5-phosphate. ATP + L-Glutamate <=> ADP + L-Glutamyl 5-phosphate (R00239, EC 2.7.2.11). Catalysed by glutamate 5-kinase: proB (HPC62_04445).
Step 2: L-Glutamyl 5-phosphate <=> L-Glutamate 5-semialdehyde. L-Glutamate 5-semialdehyde + Orthophosphate + NADP+ <=> L-Glutamyl 5-phosphate + NADPH + H+ (R03313, EC 1.2.1.41). Catalysed by glutamate-5-semialdehyde dehydrogenase: HPC62_10695, HPC62_17130.
Step 3: L-Glutamate 5-semialdehyde <=> (S)-1-Pyrroline-5-carboxylate. L-Glutamate 5-semialdehyde <=> (S)-1-Pyrroline-5-carboxylate + H2O (R03314). Non-enzymatic.
Step 4: (S)-1-Pyrroline-5-carboxylate <=> L-Proline. L-Proline + NADP+ <=> (S)-1-Pyrroline-5-carboxylate + NADPH + H+ (R01251, EC 1.5.1.2). Catalysed by pyrroline-5-carboxylate reductase: proC (HPC62_02575).

[Sulfoquinovosyldiacylglycerol (SQDG) biosynthesis, glucose-1P => SQDG (module M01048, complete in this genome)]
Step 1: D-Glucose 1-phosphate <=> UDP-glucose. Reaction R00289 (HPC62_03615), as in step 1 of module M00854.
Step 2: UDP-glucose <=> UDP-6-sulfoquinovose. UDP-glucose + Sulfite <=> UDP-6-sulfoquinovose + H2O (R05775, EC 3.13.1.1). Catalysed by UDP-sulfoquinovose synthase: HPC62_07305.
Step 3: UDP-6-sulfoquinovose + 1,2-Diacyl-sn-glycerol <=> Sulfoquinovosyldiacylglycerol. UDP-6-sulfoquinovose + 1,2-Diacyl-sn-glycerol <=> Sulfoquinovosyldiacylglycerol + UDP (R06867). Catalysed by sulfoquinovosyltransferase: HPC62_07310.

[GDP-Man biosynthesis, Fru-6P => GDP-Man (module M01000, complete in this genome)]
Step 1: D-Fructose 6-phosphate <=> D-Mannose 6-phosphate. D-Mannose 6-phosphate <=> D-Fructose 6-phosphate (R00772, EC 5.3.1.8). Catalysed by mannose-6-phosphate isomerase: HPC62_19905.
Step 2: D-Mannose 6-phosphate <=> D-Mannose 1-phosphate (R01818, EC 5.4.2.8). Catalysed by mannose-1-phosphate guanylyltransferase / phosphomannomutase: HPC62_11255.
Step 3: D-Mannose 1-phosphate <=> GDP-mannose. GTP + D-Mannose 1-phosphate <=> Diphosphate + GDP-mannose (R00885, EC 2.7.7.13). Catalysed by mannose-1-phosphate guanylyltransferase: HPC62_22270; mannose-1-phosphate guanylyltransferase / phosphomannomutase: HPC62_11255.

[Cysteine biosynthesis, serine => cysteine (module M00021, complete in this genome)]
Step 1: L-Serine <=> O-Acetyl-L-serine. L-Serine + Acetyl-CoA <=> O-Acetyl-L-serine + CoA (R00586, EC 2.3.1.30). Catalysed by serine O-acetyltransferase: HPC62_01230, cysE (HPC62_02825), cysE (HPC62_11630), HPC62_13190.
Step 2: O-Acetyl-L-serine + Hydrogen sulfide <=> L-Cysteine. O-Acetyl-L-serine + Hydrogen sulfide <=> L-Cysteine + Acetate (R00897, EC 2.5.1.47). Catalysed by cysteine synthase: HPC62_04990, cysK (HPC62_22500).

[Assimilatory nitrate reduction, nitrate => ammonia (module M00531, complete in this genome)]
Step 1: Nitrate <=> Nitrite. Nitrite + H2O + 2 Oxidized ferredoxin <=> Nitrate + 2 Reduced ferredoxin (R00791, EC 1.7.7.2). Catalysed by ferredoxin-nitrate reductase: HPC62_18900.
Step 2: Nitrite <=> Ammonia. Ammonia + 2 H2O + 6 Oxidized ferredoxin <=> Nitrite + 6 Reduced ferredoxin + 6 H+ (R00790, EC 1.7.7.1). Catalysed by ferredoxin-nitrite reductase: HPC62_18875.

[Phosphate acetyltransferase-acetate kinase pathway, acetyl-CoA => acetate (module M00579, complete in this genome)]
Step 1: Acetyl-CoA <=> Acetyl phosphate. Acetyl-CoA + Orthophosphate <=> CoA + Acetyl phosphate (R00230, EC 2.3.1.8). Catalysed by phosphate acetyltransferase: pta (HPC62_05055).
Step 2: Acetyl phosphate <=> Acetate. ATP + Acetate <=> ADP + Acetyl phosphate (R00315, EC 2.7.2.1). Catalysed by acetate kinase: HPC62_20095.

[CAM (Crassulacean acid metabolism), dark (module M00168, complete in this genome)]
Step 1: Phosphoenolpyruvate + CO2 <=> Oxaloacetate. Orthophosphate + Oxaloacetate <=> H2O + Phosphoenolpyruvate + CO2 (R00345, EC 4.1.1.31). Catalysed by phosphoenolpyruvate carboxylase: ppc (HPC62_10735).
Step 2: Oxaloacetate <=> (S)-Malate. (S)-Malate + NAD+ <=> Oxaloacetate + NADH + H+ (R00342, EC 1.1.1.37). Catalysed by malate dehydrogenase: mdh (HPC62_11220).

[Proline degradation, proline => glutamate (module M00970, complete in this genome)]
Step 1: L-Proline <=> (S)-1-Pyrroline-5-carboxylate. L-Proline + Quinone <=> (S)-1-Pyrroline-5-carboxylate + Hydroquinone (R01253, EC 1.5.5.2). Catalysed by RHH-type transcriptional regulator, proline utilization regulon repressor / proline dehydrogenase / delta 1-pyrroline-5-carboxylate dehydrogenase: pruA (HPC62_07530).
Step 2: (S)-1-Pyrroline-5-carboxylate <=> L-Glutamate 5-semialdehyde. L-Glutamate 5-semialdehyde <=> (S)-1-Pyrroline-5-carboxylate + H2O (R03314). Non-enzymatic.
Step 3: L-Glutamate 5-semialdehyde <=> L-Glutamate. L-Glutamate 5-semialdehyde + NADP+ + H2O <=> L-Glutamate + NADPH + H+ (R13148, EC 1.2.1.88). Catalysed by RHH-type transcriptional regulator, proline utilization regulon repressor / proline dehydrogenase / delta 1-pyrroline-5-carboxylate dehydrogenase: pruA.

[GDP-L-Fuc biosynthesis, GDP-Man => GDP-L-Fuc (module M01016, complete in this genome)]
Step 1: GDP-mannose <=> GDP-4-dehydro-6-deoxy-D-mannose. GDP-mannose <=> GDP-4-dehydro-6-deoxy-D-mannose + H2O (R00888, EC 4.2.1.47). Catalysed by GDPmannose 4,6-dehydratase: gmd (HPC62_12570), HPC62_14450, gmd (HPC62_18050).
Step 2: GDP-4-dehydro-6-deoxy-D-mannose <=> GDP-L-fucose. GDP-L-fucose + NADP+ <=> GDP-4-dehydro-6-deoxy-D-mannose + NADPH + H+ (R05692, EC 1.1.1.271). Catalysed by GDP-L-fucose synthase: HPC62_12565, HPC62_18045.

[Cobalamin biosynthesis, anaerobic, uroporphyrinogen III => sirohydrochlorin => cobyrinate a,c-diamide (module M00924, partly present)]
Step 1: Uroporphyrinogen III <=> Precorrin 2. 2 S-Adenosyl-L-methionine + Uroporphyrinogen III <=> 2 S-Adenosyl-L-homocysteine + Precorrin 2 (R03194, EC 2.1.1.107). Catalysed by uroporphyrin-III C-methyltransferase: cobA (HPC62_19375); uroporphyrinogen III methyltransferase / synthase: cobA.
Step 2: Precorrin 2 <=> Sirohydrochlorin. Reaction R03947. No gene is listed for this step.
Step 3: Sirohydrochlorin <=> Cobalt-sirohydrochlorin. Sirohydrochlorin + Cobalt ion <=> Cobalt-sirohydrochlorin + 2 H+ (R05807, EC 4.99.1.3). Catalysed by sirohydrochlorin cobaltochelatase: HPC62_13700, HPC62_18845.
Step 4: Cobalt-sirohydrochlorin <=> Cobalt-factor III. Cobalt-sirohydrochlorin + S-Adenosyl-L-methionine <=> Cobalt-factor III + S-Adenosyl-L-homocysteine (R05808, EC 2.1.1.151). Catalysed by precorrin-2/cobalt-factor-2 C20-methyltransferase: HPC62_10360.
Step 5: Cobalt-factor III <=> Cobalt-precorrin 4. S-Adenosyl-L-methionine + Cobalt-factor III + Reduced acceptor <=> S-Adenosyl-L-homocysteine + Cobalt-precorrin 4 + Acceptor (R11580, EC 2.1.1.272). Catalysed by cobalt-precorrin 5A hydrolase / cobalt-factor III methyltransferase / precorrin-3B C17-methyltransferase: cobJ (HPC62_20085).
Step 6: Cobalt-precorrin 4 <=> Cobalt-precorrin 5A. Cobalt-precorrin 4 + S-Adenosyl-L-methionine <=> Cobalt-precorrin 5A + S-Adenosyl-L-homocysteine (R05810, EC 2.1.1.271). Catalysed by precorrin-4/cobalt-precorrin-4 C11-methyltransferase: cobM (HPC62_15450).
Step 7: Cobalt-precorrin 5A <=> Cobalt-precorrin 5B. Cobalt-precorrin 5A + H2O <=> Cobalt-precorrin 5B + Acetaldehyde (R07772, EC 3.7.1.12). Catalysed by cobalt-precorrin 5A hydrolase / cobalt-factor III methyltransferase / precorrin-3B C17-methyltransferase: cobJ.
Step 8: Cobalt-precorrin 5B <=> Cobalt-precorrin 6. Cobalt-precorrin 5B + S-Adenosyl-L-methionine <=> Cobalt-precorrin 6 + S-Adenosyl-L-homocysteine (R07773, EC 2.1.1.195). Catalysed by cobalt-precorrin-5B (C1)-methyltransferase: HPC62_04300.
Step 9: Cobalt-precorrin 6 <=> Cobalt-dihydro-precorrin 6. Cobalt-precorrin 6 + NADH + H+ <=> Cobalt-dihydro-precorrin 6 + NAD+ (R05812, EC 1.3.1.106). Catalysed by precorrin-6A/cobalt-precorrin-6A reductase: HPC62_08465.
Step 10: Cobalt-dihydro-precorrin 6 <=> Cobalt-precorrin 7. Cobalt-dihydro-precorrin 6 + S-Adenosyl-L-methionine <=> Cobalt-precorrin 7 + S-Adenosyl-L-homocysteine + CO2 (R07774, EC 2.1.1.196). Catalysed by precorrin-6B C5,15-methyltransferase / cobalt-precorrin-6B C5,C15-methyltransferase: cbiE (HPC62_02990); cobalt-precorrin-6B (C15)-methyltransferase: cbiT (HPC62_19760).
Step 11: Cobalt-precorrin 7 <=> Cobalt-precorrin 8. Cobalt-precorrin 7 + S-Adenosyl-L-methionine <=> Cobalt-precorrin 8 + S-Adenosyl-L-homocysteine (R07775, EC 2.1.1.289). Catalysed by precorrin-6B C5,15-methyltransferase / cobalt-precorrin-6B C5,C15-methyltransferase: cbiE.
Step 12: Cobalt-precorrin 8 <=> Cobyrinate (R05814, EC 5.4.99.60). Catalysed by precorrin-8X/cobalt-precorrin-8 methylmutase: HPC62_05290, HPC62_16980.
Step 13: Cobyrinate <=> Cob(II)yrinate a,c diamide. Cobyrinate + 2 L-Glutamine + 2 ATP + 2 H2O <=> Cob(II)yrinate a,c diamide + 2 L-Glutamate + 2 ADP + 2 Orthophosphate (R05815, EC 6.3.5.11). Catalysed by cobyrinic acid a,c-diamide synthase: HPC62_12555.

[Citrate cycle (TCA cycle, Krebs cycle) (module M00009, partly present)]
Step 1: Acetyl-CoA + Oxaloacetate <=> Citrate. Reaction R00351 (HPC62_08025), as in step 1 of module M00010.
Step 2: Citrate <=> Isocitrate. Reaction R01325 (acnB), as in step 2 of module M00010. Then: Reaction R01900 (acnB), as in step 2 of module M00010. Alternatively: Reaction R01324 (acnB), as in step 2 of module M00010.
Step 3: Isocitrate <=> 2-Oxoglutarate. Reaction R01899 (HPC62_08225), as in step 3 of module M00010. Then: Reaction R00268 (HPC62_08225), as in step 3 of module M00010. Alternatively: Reaction R00267 (HPC62_08225), as in step 3 of module M00010.
Step 4: 2-Oxoglutarate + Enzyme N6-(lipoyl)lysine => [Dihydrolipoyllysine-residue succinyltransferase] S-succinyldihydrolipoyllysine. Reaction R00621 then R03316 or R01700. No gene is listed for this step.
Step 5: [Dihydrolipoyllysine-residue succinyltransferase] S-succinyldihydrolipoyllysine => Succinyl-CoA + Enzyme N6-(dihydrolipoyl)lysine. Reaction R02570. No gene is listed for this step.
Step 6: Enzyme N6-(dihydrolipoyl)lysine <=> Enzyme N6-(lipoyl)lysine. Enzyme N6-(dihydrolipoyl)lysine + NAD+ <=> Enzyme N6-(lipoyl)lysine + NADH + H+ (R07618, EC 1.8.1.4). Catalysed by dihydrolipoyl dehydrogenase: lpdA.
Step 7: Succinyl-CoA <=> Succinate. ATP + Succinate + CoA <=> ADP + Orthophosphate + Succinyl-CoA (R00405, EC 6.2.1.5). Catalysed by succinyl-CoA synthetase alpha subunit: HPC62_01350; succinyl-CoA synthetase beta subunit: HPC62_01345.
Step 8: Succinate <=> Fumarate. Quinone + Succinate <=> Hydroquinone + Fumarate (R02164, EC 1.3.5.1). Catalysed by succinate dehydrogenase flavoprotein subunit: HPC62_08580; succinate dehydrogenase iron-sulfur subunit: HPC62_22935; succinate dehydrogenase cytochrome b subunit: HPC62_02190.
Step 9: Fumarate <=> (S)-Malate. Reaction R01082. No gene is listed for this step.
Step 10: (S)-Malate <=> Oxaloacetate. Reaction R00342 (mdh), as in step 2 of module M00168.

[Tetrahydrofolate biosynthesis, GTP => THF (module M00126, partly present)]
Step 1: GTP <=> Formamidopyrimidine nucleoside triphosphate. GTP + H2O <=> Formamidopyrimidine nucleoside triphosphate (R00428, EC 3.5.4.16). Catalysed by GTP cyclohydrolase IA: folE (HPC62_12045).
Step 2: Formamidopyrimidine nucleoside triphosphate <=> 2,5-Diaminopyrimidine nucleoside triphosphate. Formamidopyrimidine nucleoside triphosphate + H2O <=> 2,5-Diaminopyrimidine nucleoside triphosphate + Formate (R05046, EC 3.5.4.16). Catalysed by GTP cyclohydrolase IA: folE.
Step 3: 2,5-Diaminopyrimidine nucleoside triphosphate <=> 2,5-Diamino-6-(5'-triphosphoryl-3',4'-trihydroxy-2'-oxopentyl)-amino-4-oxopyrimidine (R05048, EC 3.5.4.16). Catalysed by GTP cyclohydrolase IA: folE.
Step 4: 2,5-Diamino-6-(5'-triphosphoryl-3',4'-trihydroxy-2'-oxopentyl)-amino-4-oxopyrimidine <=> 7,8-Dihydroneopterin 3'-triphosphate. 7,8-Dihydroneopterin 3'-triphosphate + H2O <=> 2,5-Diamino-6-(5'-triphosphoryl-3',4'-trihydroxy-2'-oxopentyl)-amino-4-oxopyrimidine (R04639, EC 3.5.4.16). Catalysed by GTP cyclohydrolase IA: folE.
Step 5: 7,8-Dihydroneopterin 3'-triphosphate <=> Dihydroneopterin phosphate. Reaction R04638. No gene is listed for this step.
Step 6: Dihydroneopterin phosphate <=> 7,8-Dihydroneopterin. Reaction R04621. No gene is listed for this step.
Step 7: 7,8-Dihydroneopterin <=> 6-(Hydroxymethyl)-7,8-dihydropterin. 7,8-Dihydroneopterin <=> Glycolaldehyde + 6-(Hydroxymethyl)-7,8-dihydropterin (R03504, EC 4.1.2.25). Catalysed by 7,8-dihydroneopterin aldolase/epimerase/oxygenase: folB (HPC62_16295).
Step 8: 6-(Hydroxymethyl)-7,8-dihydropterin <=> 6-Hydroxymethyl-7,8-dihydropterin diphosphate. ATP + 6-(Hydroxymethyl)-7,8-dihydropterin <=> AMP + 6-Hydroxymethyl-7,8-dihydropterin diphosphate (R03503, EC 2.7.6.3). Catalysed by 2-amino-4-hydroxy-6-hydroxymethyldihydropteridine diphosphokinase: folK (HPC62_19535).
Step 9: From the product of step 7: 6-(Hydroxymethyl)-7,8-dihydropterin <=> Dihydropteroate. 6-(Hydroxymethyl)-7,8-dihydropterin + 4-Aminobenzoate <=> Dihydropteroate + H2O (R03066, EC 2.5.1.15). Catalysed by dihydropteroate synthase: folP (HPC62_03280).
Step 10: From the product of step 8: 6-Hydroxymethyl-7,8-dihydropterin diphosphate <=> Dihydropteroate. 6-Hydroxymethyl-7,8-dihydropterin diphosphate + 4-Aminobenzoate <=> Diphosphate + Dihydropteroate (R03067, EC 2.5.1.15). Catalysed by dihydropteroate synthase: folP.
Step 11: Dihydropteroate <=> Dihydrofolate. ATP + Dihydropteroate + L-Glutamate <=> ADP + Orthophosphate + Dihydrofolate (R02237, EC 6.3.2.12, 6.3.2.17). Catalysed by dihydrofolate synthase / folylpolyglutamate synthase: HPC62_06420.
Step 12: Dihydrofolate <=> Tetrahydrofolate. Reaction R00936 or R00939. No gene is listed for this step.

[Histidine biosynthesis, PRPP => histidine (module M00026, partly present)]
Step 1: 5-Phospho-alpha-D-ribose 1-diphosphate <=> 1-(5-Phospho-D-ribosyl)-ATP. 1-(5-Phospho-D-ribosyl)-ATP + Diphosphate <=> ATP + 5-Phospho-alpha-D-ribose 1-diphosphate (R01071, EC 2.4.2.17). Catalysed by ATP phosphoribosyltransferase: HPC62_06365; ATP phosphoribosyltransferase regulatory subunit: HPC62_21835.
Step 2: 1-(5-Phospho-D-ribosyl)-ATP <=> Phosphoribosyl-AMP. 1-(5-Phospho-D-ribosyl)-ATP + H2O <=> Phosphoribosyl-AMP + Diphosphate (R04035, EC 3.6.1.31). Catalysed by phosphoribosyl-AMP cyclohydrolase / phosphoribosyl-ATP pyrophosphohydrolase: HPC62_01720.
Step 3: Phosphoribosyl-AMP <=> 5-(5-Phospho-D-ribosylaminoformimino)-1-(5-phosphoribosyl)-imidazole-4-carboxamide. Phosphoribosyl-AMP + H2O <=> 5-(5-Phospho-D-ribosylaminoformimino)-1-(5-phosphoribosyl)-imidazole-4-carboxamide (R04037, EC 3.5.4.19). Catalysed by phosphoribosyl-AMP cyclohydrolase / phosphoribosyl-ATP pyrophosphohydrolase: HPC62_01720.
Step 4: 5-(5-Phospho-D-ribosylaminoformimino)-1-(5-phosphoribosyl)-imidazole-4-carboxamide <=> N-(5'-Phospho-D-1'-ribulosylformimino)-5-amino-1-(5''-phospho-D-ribosyl)-4-imidazolecarboxamide (R04640, EC 5.3.1.16). Catalysed by phosphoribosylformimino-5-aminoimidazole carboxamide ribotide isomerase: hisA (HPC62_12180).
Step 5: N-(5'-Phospho-D-1'-ribulosylformimino)-5-amino-1-(5''-phospho-D-ribosyl)-4-imidazolecarboxamide <=> D-erythro-1-(Imidazol-4-yl)glycerol 3-phosphate. N-(5'-Phospho-D-1'-ribulosylformimino)-5-amino-1-(5''-phospho-D-ribosyl)-4-imidazolecarboxamide + L-Glutamine <=> D-erythro-1-(Imidazol-4-yl)glycerol 3-phosphate + 1-(5'-Phosphoribosyl)-5-amino-4-imidazolecarboxamide + L-Glutamate (R04558, EC 4.3.2.10). Catalysed by imidazole glycerol-phosphate synthase subunit HisF: hisF (HPC62_07135); imidazole glycerol-phosphate synthase subunit HisH: hisH (HPC62_07615).
Step 6: D-erythro-1-(Imidazol-4-yl)glycerol 3-phosphate <=> 3-(Imidazol-4-yl)-2-oxopropyl phosphate. D-erythro-1-(Imidazol-4-yl)glycerol 3-phosphate <=> 3-(Imidazol-4-yl)-2-oxopropyl phosphate + H2O (R03457, EC 4.2.1.19). Catalysed by imidazoleglycerol-phosphate dehydratase: hisB (HPC62_03750).
Step 7: 3-(Imidazol-4-yl)-2-oxopropyl phosphate <=> L-Histidinol phosphate. L-Histidinol phosphate + 2-Oxoglutarate <=> 3-(Imidazol-4-yl)-2-oxopropyl phosphate + L-Glutamate (R03243, EC 2.6.1.9). Catalysed by histidinol-phosphate aminotransferase: HPC62_13820.
Step 8: L-Histidinol phosphate <=> L-Histidinol. Reaction R03013. No gene is listed for this step.
Step 9: L-Histidinol <=> L-Histidinal. L-Histidinol + NAD+ <=> L-Histidinal + NADH + H+ (R03012, EC 1.1.1.23). Catalysed by histidinol dehydrogenase: hisD (HPC62_04620).
Step 10: L-Histidinal <=> L-Histidine. L-Histidinal + H2O + NAD+ <=> L-Histidine + NADH + H+ (R01163, EC 1.1.1.23). Catalysed by histidinol dehydrogenase: hisD.

[Phylloquinone biosynthesis, chorismate (+ phytyl-PP) => phylloquinol (module M00932, partly present)]
Step 1: Chorismate <=> Isochorismate (R01717, EC 5.4.4.2). Catalysed by menaquinone-specific isochorismate synthase: HPC62_05460.
Step 2: Isochorismate <=> 2-Succinyl-5-enolpyruvyl-6-hydroxy-3-cyclohexene-1-carboxylate. Isochorismate + 2-Oxoglutarate <=> 2-Succinyl-5-enolpyruvyl-6-hydroxy-3-cyclohexene-1-carboxylate + CO2 (R08165, EC 2.2.1.9). Catalysed by 2-succinyl-5-enolpyruvyl-6-hydroxy-3-cyclohexene-1-carboxylate synthase: menD (HPC62_15640).
Step 3: 2-Succinyl-5-enolpyruvyl-6-hydroxy-3-cyclohexene-1-carboxylate <=> (1R,6R)-6-Hydroxy-2-succinylcyclohexa-2,4-diene-1-carboxylate. Reaction R08166. No gene is listed for this step.
Step 4: (1R,6R)-6-Hydroxy-2-succinylcyclohexa-2,4-diene-1-carboxylate <=> 2-Succinylbenzoate. 2-Succinylbenzoate + H2O <=> (1R,6R)-6-Hydroxy-2-succinylcyclohexa-2,4-diene-1-carboxylate (R04031, EC 4.2.1.113). Catalysed by o-succinylbenzoate synthase: HPC62_07195.
Step 5: 2-Succinylbenzoate <=> 2-Succinylbenzoyl-CoA. ATP + 2-Succinylbenzoate + CoA <=> AMP + Diphosphate + 2-Succinylbenzoyl-CoA (R04030, EC 6.2.1.26). Catalysed by o-succinylbenzoate---CoA ligase: HPC62_07190.
Step 6: 2-Succinylbenzoyl-CoA <=> 1,4-Dihydroxy-2-naphthoyl-CoA. 2-Succinylbenzoyl-CoA <=> 1,4-Dihydroxy-2-naphthoyl-CoA + H2O (R07263, EC 4.1.3.36). Catalysed by naphthoate synthase: menB (HPC62_01650).
Step 7: 1,4-Dihydroxy-2-naphthoyl-CoA <=> 1,4-Dihydroxy-2-naphthoate. 1,4-Dihydroxy-2-naphthoyl-CoA + H2O <=> 1,4-Dihydroxy-2-naphthoate + CoA (R07262, EC 3.1.2.28). Catalysed by 1,4-dihydroxy-2-naphthoyl-CoA hydrolase: HPC62_15685.
Step 8: 1,4-Dihydroxy-2-naphthoate <=> 2-Carboxy-1,4-naphthoquinone. Reaction R12254. No gene is listed for this step.
Step 9: 2-Carboxy-1,4-naphthoquinone + Phytyl diphosphate <=> 2-Phytyl-1,4-naphthoquinone. Phytyl diphosphate + 2-Carboxy-1,4-naphthoquinone <=> 2-Phytyl-1,4-naphthoquinone + Diphosphate + CO2 (R12255, EC 2.5.1.130). Catalysed by 2-carboxy-1,4-naphthoquinone phytyltransferase: HPC62_05450.
Step 10: 2-Phytyl-1,4-naphthoquinone <=> Demethylphylloquinol. 2-Phytyl-1,4-naphthoquinone + NADPH + H+ <=> Demethylphylloquinol + NADP+ (R11061, EC 1.6.5.12). Catalysed by demethylphylloquinone reductase: HPC62_17325.
Step 11: Demethylphylloquinol <=> Phylloquinol. Demethylphylloquinol + S-Adenosyl-L-methionine <=> Phylloquinol + S-Adenosyl-L-homocysteine (R04994, EC 2.1.1.329). Catalysed by demethylphylloquinol methyltransferase: ubiE (HPC62_16825).

[Cobalamin biosynthesis, aerobic, uroporphyrinogen III => precorrin 2 => cobyrinate a,c-diamide (module M00925, partly present)]
Step 1: Uroporphyrinogen III <=> Precorrin 2. Reaction R03194 (cobA), as in step 1 of module M00924.
Step 2: Precorrin 2 <=> Precorrin 3A. S-Adenosyl-L-methionine + Precorrin 2 <=> S-Adenosyl-L-homocysteine + Precorrin 3A + H+ (R03948, EC 2.1.1.130). Catalysed by precorrin-2/cobalt-factor-2 C20-methyltransferase: HPC62_10360.
Step 3: Precorrin 3A <=> Precorrin 3B. Reaction R05217. No gene is listed for this step.
Step 4: Precorrin 3B <=> Precorrin 4. S-Adenosyl-L-methionine + Precorrin 3B <=> S-Adenosyl-L-homocysteine + Precorrin 4 (R05180, EC 2.1.1.131). Catalysed by cobalt-precorrin 5A hydrolase / cobalt-factor III methyltransferase / precorrin-3B C17-methyltransferase: cobJ.
Step 5: Precorrin 4 <=> Precorrin 5. S-Adenosyl-L-methionine + Precorrin 4 <=> S-Adenosyl-L-homocysteine + Precorrin 5 (R05181, EC 2.1.1.133). Catalysed by precorrin-4/cobalt-precorrin-4 C11-methyltransferase: cobM.
Step 6: Precorrin 5 <=> Precorrin 6X. Reaction R05219. No gene is listed for this step.
Step 7: Precorrin 6X <=> Precorrin 6Y. Precorrin 6Y + NADP+ <=> Precorrin 6X + NADPH + H+ (R05150, EC 1.3.1.54). Catalysed by precorrin-6A/cobalt-precorrin-6A reductase: HPC62_08465.
Step 8: Precorrin 6Y <=> Precorrin 8X. 2 S-Adenosyl-L-methionine + Precorrin 6Y <=> 2 S-Adenosyl-L-homocysteine + Precorrin 8X + CO2 (R05149, EC 2.1.1.132). Catalysed by precorrin-6B C5,15-methyltransferase / cobalt-precorrin-6B C5,C15-methyltransferase: cbiE.
Step 9: Precorrin 8X <=> Hydrogenobyrinate (R05177, EC 5.4.99.61). Catalysed by precorrin-8X/cobalt-precorrin-8 methylmutase: HPC62_05290, HPC62_16980.
Step 10: Hydrogenobyrinate <=> Hydrogenobyrinate a,c diamide. Hydrogenobyrinate + 2 L-Glutamine + 2 ATP + 2 H2O <=> Hydrogenobyrinate a,c diamide + 2 Orthophosphate + 2 L-Glutamate + 2 ADP (R05224, EC 6.3.5.9). Catalysed by cobyrinic acid a,c-diamide synthase: HPC62_12555.
Step 11: Hydrogenobyrinate a,c diamide <=> Cob(II)yrinate a,c diamide. Hydrogenobyrinate a,c diamide + Cobalt ion + ATP + H2O <=> Cob(II)yrinate a,c diamide + Orthophosphate + ADP + H+ (R05227, EC 6.6.1.2). Catalysed by cobaltochelatase CobN: cobN (HPC62_09835).

[Riboflavin biosynthesis, plants and bacteria, GTP => riboflavin/FMN/FAD (module M00125, partly present)]
Step 1: GTP <=> 2,5-Diamino-6-(5-phospho-D-ribosylamino)pyrimidin-4(3H)-one. GTP + 4 H2O <=> Formate + 2,5-Diamino-6-(5-phospho-D-ribosylamino)pyrimidin-4(3H)-one + 2 Orthophosphate (R00425, EC 3.5.4.25). Catalysed by 3,4-dihydroxy 2-butanone 4-phosphate synthase / GTP cyclohydrolase II: ribA (HPC62_15840).
Step 2: 2,5-Diamino-6-(5-phospho-D-ribosylamino)pyrimidin-4(3H)-one <=> 5-Amino-6-(5'-phosphoribosylamino)uracil. 2,5-Diamino-6-(5-phospho-D-ribosylamino)pyrimidin-4(3H)-one + H2O <=> 5-Amino-6-(5'-phosphoribosylamino)uracil + Ammonia (R03459, EC 3.5.4.26). Catalysed by diaminohydroxyphosphoribosylaminopyrimidine deaminase / 5-amino-6-(5-phosphoribosylamino)uracil reductase: ribD (HPC62_10940).
Step 3: 5-Amino-6-(5'-phosphoribosylamino)uracil <=> 5-Amino-6-(5'-phospho-D-ribitylamino)uracil. 5-Amino-6-(5'-phospho-D-ribitylamino)uracil + NADP+ <=> 5-Amino-6-(5'-phosphoribosylamino)uracil + NADPH + H+ (R03458, EC 1.1.1.193). Catalysed by diaminohydroxyphosphoribosylaminopyrimidine deaminase / 5-amino-6-(5-phosphoribosylamino)uracil reductase: ribD.
Step 4: 5-Amino-6-(5'-phospho-D-ribitylamino)uracil <=> 5-Amino-6-(1-D-ribitylamino)uracil. Reaction R07280. No gene is listed for this step.
Step 5: New starting compound: D-Ribulose 5-phosphate <=> L-3,4-Dihydroxybutan-2-one 4-phosphate. D-Ribulose 5-phosphate <=> L-3,4-Dihydroxybutan-2-one 4-phosphate + Formate (R07281, EC 4.1.99.12). Catalysed by 3,4-dihydroxy 2-butanone 4-phosphate synthase / GTP cyclohydrolase II: ribA.
Step 6: 5-Amino-6-(1-D-ribitylamino)uracil + L-3,4-Dihydroxybutan-2-one 4-phosphate <=> 6,7-Dimethyl-8-(D-ribityl)lumazine. 5-Amino-6-(1-D-ribitylamino)uracil + L-3,4-Dihydroxybutan-2-one 4-phosphate <=> 6,7-Dimethyl-8-(D-ribityl)lumazine + 2 H2O + Orthophosphate (R04457, EC 2.5.1.78). Catalysed by 6,7-dimethyl-8-ribityllumazine synthase: HPC62_03980.
Step 7: 6,7-Dimethyl-8-(D-ribityl)lumazine <=> Riboflavin. 2 6,7-Dimethyl-8-(D-ribityl)lumazine <=> Riboflavin + 5-Amino-6-(1-D-ribitylamino)uracil (R00066, EC 2.5.1.9). Catalysed by riboflavin synthase: HPC62_04440.
Step 8: Riboflavin <=> FMN. ATP + Riboflavin <=> ADP + FMN (R00549, EC 2.7.1.26). Catalysed by riboflavin kinase / FMN adenylyltransferase: HPC62_10405.
Step 9: FMN <=> FAD. ATP + FMN <=> Diphosphate + FAD (R00161, EC 2.7.7.2). Catalysed by riboflavin kinase / FMN adenylyltransferase: HPC62_10405.

[Cobalamin biosynthesis, cobyrinate a,c-diamide => cobalamin (module M00122, partly present)]
Step 1: Cob(II)yrinate a,c diamide <=> Adenosyl cobyrinate a,c diamide. 2 ATP + 2 Cob(II)yrinate a,c diamide + [Reduced NADPH---hemoprotein reductase] <=> 2 Triphosphate + 2 Adenosyl cobyrinate a,c diamide + [Oxidized NADPH---hemoprotein reductase] (R12184, EC 2.5.1.17). Catalysed by cob(I)alamin adenosyltransferase: HPC62_10730; cob(I)alamin adenosyltransferase: cobO (HPC62_05570), HPC62_09515.
Step 2: Adenosyl cobyrinate a,c diamide <=> Adenosyl cobyrinate hexaamide. Adenosyl cobyrinate a,c diamide + 4 L-Glutamine + 4 ATP + 4 H2O <=> Adenosyl cobyrinate hexaamide + 4 L-Glutamate + 4 Orthophosphate + 4 ADP (R05225, EC 6.3.5.10). Catalysed by adenosylcobyric acid synthase: cobQ (HPC62_19545).
